2-amino-3-carboxymuconate semialdehyde degradation to 2-hydroxypentadienoate in Isoalcanivorax pacificus
Subsystem of Alcanivorax-pacificus (paromita98/RECONSTRUCTION-OF-GENOME-SCALE-METABOLIC-MODEL), a genome-scale metabolic model of Isoalcanivorax pacificus. It holds 5 reactions and 4 genes.

- H+ + 4-Oxalocrotonate -> CO2 + Oxopent-4-enoate in the cytosol. 4-Oxalocrotonate carboxy-lyase (EC 4.1.1.77), encoded by NZ_CP004387_1_1560588_1561370.
- H2O + NAD + 2-Aminomuconate semialdehyde <-> 3 H+ + NADH + o-Aminomuconate in the cytosol. 2-Aminomuconate semialdehyde:NAD+ 6-oxidoreductase (EC 1.2.1.32), encoded by NZ_CP004387_1_1556280_1557737 or NZ_CP004387_1_1605592_1607118 or NZ_CP004387_1_773321_771885.
- H2O + NAD + 2-Hydroxy-5-methyl-cis,cis-muconic semialdehyde <-> 2 H+ + NADH + 2-Hydroxy-5-methyl-cis,cis-muconate in the cytosol. 2-hydroxy-5-methyl-cis,cis-muconic semialdehyde:NAD+ 6-oxidoreductase (EC 1.2.1.32), encoded by NZ_CP004387_1_1556280_1557737 or NZ_CP004387_1_1605592_1607118 or NZ_CP004387_1_773321_771885.
- H+ + 2-Oxo-5-methyl-cis-muconate -> CO2 + 2-Hydroxy-cis-hex-2,4-dienoate in the cytosol. 2-Oxo-5-methyl-cis-muconate carboxy-lyase (EC 4.1.1.77), encoded by NZ_CP004387_1_1560588_1561370.
- H+ + (2Z)-5-oxohex-2-enedioate -> CO2 + 2-keto-4-pentenoate in the cytosol. 4-oxalocrotonate carboxy-lyase (EC 4.1.1.77), encoded by NZ_CP004387_1_1560588_1561370.